Path2Models BMID000000142366: genome-scale metabolic model of Vibrio cholerae LMA3984-4
Generated automatically from KEGG and MetaCyc with the SuBliMinaL Toolbox for the Path2Models project (PMID 24180668). The file also holds 985 placeholder transport steps without genes, one for each metabolite, which are not listed.

The model has 999 reactions, 1913 metabolites and 614 genes. Metabolites by compartment: intracellular 941, extracellular 939, biomass 33.
The model assigns no subsystems; reactions are grouped by the KEGG pathway of their KEGG reaction, so a group may be only a fragment of its pathway. Arrows are two-way because the pipeline did not curate directions.

Subsystems (reactions, genes):
- Purine metabolism: 85, 70
- Pyrimidine metabolism: 66, 48
- Arginine and proline metabolism: 46, 34
- Pyruvate metabolism: 39, 49
- Amino sugar and nucleotide sugar metabolism: 39, 43
- Glycolysis / Gluconeogenesis: 38, 42
- Glycine, serine and threonine metabolism: 31, 35
- Alanine, aspartate and glutamate metabolism: 31, 30
- Phenylalanine, tyrosine and tryptophan biosynthesis: 30, 18
- Ubiquinone and other terpenoid-quinone biosynthesis: 29, 20
- Porphyrin and chlorophyll metabolism: 29, 24
- Fatty acid biosynthesis: 28, 14
- Fatty acid degradation: 28, 8
- Citrate cycle (TCA cycle): 26, 35
- Carbon fixation pathways in prokaryotes: 26, 51
- Folate biosynthesis: 26, 17
- One carbon pool by folate: 25, 16
- Valine, leucine and isoleucine biosynthesis: 24, 15
- Methane metabolism: 22, 30
- Galactose metabolism: 22, 9
- Cysteine and methionine metabolism: 22, 21
- Glycerophospholipid metabolism: 22, 20
- Pentose phosphate pathway: 21, 20
- Reactions with no subsystem: 21, 42
- Butanoate metabolism: 21, 29
- Aminoacyl-tRNA biosynthesis: 21, 25
- Fatty acid elongation: 20, 9
- Pantothenate and CoA biosynthesis: 20, 20
- Lipopolysaccharide biosynthesis: 20, 16
- Nicotinate and nicotinamide metabolism: 19, 18
- Starch and sucrose metabolism: 18, 18
- Carbon fixation in photosynthetic organisms: 17, 19
- Fructose and mannose metabolism: 17, 20
- Valine, leucine and isoleucine degradation: 17, 12
- Glyoxylate and dicarboxylate metabolism: 17, 21
- Terpenoid backbone biosynthesis: 17, 12
- Histidine metabolism: 16, 13
- Biotin metabolism: 15, 11
- Lysine biosynthesis: 14, 16
- Peptidoglycan biosynthesis: 14, 10
- Propanoate metabolism: 13, 15
- Glutathione metabolism: 13, 14
- Nitrogen metabolism: 12, 13
- Phenylalanine metabolism: 12, 10
- Sulfur metabolism: 11, 11
- Riboflavin metabolism: 11, 8
- Tyrosine metabolism: 10, 8
- Thiamine metabolism: 10, 8
- Vitamin B6 metabolism: 10, 6
- Biosynthesis of unsaturated fatty acids: 9, 11
- Tryptophan metabolism: 9, 7
- Glycerolipid metabolism: 9, 9
- Ascorbate and aldarate metabolism: 8, 7
- Pentose and glucuronate interconversions: 7, 7
- Lysine degradation: 7, 7
- D-Glutamine and D-glutamate metabolism: 7, 10
- beta-Alanine metabolism: 7, 6
- Taurine and hypotaurine metabolism: 6, 12
- C5-Branched dibasic acid metabolism: 6, 11
- Selenocompound metabolism: 6, 7
- Lipoic acid metabolism: 6, 3
- Cyanoamino acid metabolism: 5, 6
- Chloroalkane and chloroalkene degradation: 5, 2
- Inositol phosphate metabolism: 4, 2
- Benzoate degradation: 4, 4
- Sphingolipid metabolism: 4, 3
- Biosynthesis of siderophore group nonribosomal peptides: 3, 4
- Glucosinolate biosynthesis: 3, 3
- Phosphonate and phosphinate metabolism: 3, 3
- Nitrotoluene degradation: 3, 3
- Limonene and pinene degradation: 3, 3
- Phenylpropanoid biosynthesis: 3, 1
- Aminobenzoate degradation: 2, 3
- Geraniol degradation: 2, 2
- Styrene degradation: 2, 2
- Novobiocin biosynthesis: 2, 3
- Isoquinoline alkaloid biosynthesis: 2, 2
- Tropane, piperidine and pyridine alkaloid biosynthesis: 2, 2
- D-Alanine metabolism: 2, 2
- Streptomycin biosynthesis: 2, 2
- Naphthalene degradation: 2, 1
- Butirosin and neomycin biosynthesis: 2, 1
- Caprolactam degradation: 2, 2
- Glycosphingolipid biosynthesis - ganglio series: 2, 2
- Glycosaminoglycan degradation: 2, 2
- Synthesis and degradation of ketone bodies: 1, 1
- Dioxin degradation: 1, 1
- Xylene degradation: 1, 1
- Benzoxazinoid biosynthesis: 1, 1
- Tetracycline biosynthesis: 1, 4
- Aflatoxin biosynthesis: 1, 4
- Biosynthesis of type II polyketide products: 1, 1
- Arachidonic acid metabolism: 1, 2
- Zeatin biosynthesis: 1, 1
- Toluene degradation: 1, 1

Biomass reaction BIOMASS_REACTION: glycine + L-tyrosine zwitterion + L-aspartate(1-) + L-lysinium(1+) + L-threonine zwitterion + L-isoleucine zwitterion + L-leucine zwitterion + L-valine zwitterion + L-argininium(1+) + L-asparagine zwitterion + glutamate(1-) + L-glutamine zwitterion + L-proline + L-histidine zwitterion + L-alanine zwitterion + L-serine + L-cysteine zwitterion + L-methionine zwitterion + L-phenylalanine + L-tryptophan zwitterion + AMP + GMP(3-) + CMP + UMP(2-) + dAMP + dGMP(2-) + dCMP(2-) + dTMP + glycogen + ATP => ADP + phosphate + biomass